Organism: Escherichia coli
Category: Metabolite Pathway / Metabolic

Description
Phospholipids are membrane components in E. coli. The major phospholipids of E. coli are phosphatidylethanolamine, phosphatidylglycerol, and cardiolipin. All phospholipids contain sn-glycerol-3-phosphate esterified with fatty acids at the sn-1 and sn-2 positions. The reaction starts from a glycerone phosphate (dihydroxyacetone phosphate) produced in glycolysis. The glycerone phosphate is transformed into an sn-glycerol 3-phosphate (glycerol 3 phosphate) by NADPH-driven glycerol-3-phosphate dehydrogenase. sn-Glycerol 3-phosphate is transformed to a 1-acyl-sn-glycerol 3-phosphate (lysophosphatidic acid). This can be achieved by an sn-glycerol-3-phosphate acyltransferase that interacts either with a long-chain acyl-CoA or with an acyl-[acp]. The 1-acyl-sn-glycerol 3-phosphate is transformed into a 1,2-diacyl-sn-glycerol 3-phosphate (phosphatidic acid) through a 1-acylglycerol-3-phosphate O-acyltransferase. This compound is then converted into a CPD-diacylglycerol through a CTP phosphatidate cytididyltransferase. CPD-diacylglycerol can be transformed either into an L-1-phosphatidylserine or an L-1-phosphatidylglycerol-phosphate through a phosphatidylserine synthase or a phosphatidylglycerophosphate synthase, respectively. The L-1-phosphatidylserine transforms into L-1-phosphatidylethanolamine through a phosphatidylserine decarboxylase. On the other hand, L-1-phosphatidylglycerol-phosphate gets transformed into an L-1-phosphatidyl-glycerol through a phosphatidylglycerophosphatase. These 2 products combine to produce a cardiolipin and an ethanolamine. The L-1 phosphatidyl-glycerol can also interact with cardiolipin synthase resulting in a glycerol and a cardiolipin.

Reactions and transport
1. Dihydroxyacetone phosphate + Hydrogen Ion + NADPH => NADP + Glycerol 3-phosphate; catalyst: glycerol-3-phosphate dehydrogenase (aerobic) (gpsA); EC 1.1.1.94
2. Acyl carrier protein (acpP) + Glycerol 3-phosphate => Acyl carrier protein (acpP) + LPA(18:1(9Z)/0:0); catalyst: Glycerol-3-phosphate acyltransferase (plsB)
3. LPA(18:1(9Z)/0:0) + Stearoyl-CoA => Coenzyme A + DG(19:1(9Z)/18:1(9Z)/0:0); catalyst: 1-acyl-sn-glycerol-3-phosphate acyltransferase (plsC)
4. Cytidine triphosphate + Hydrogen Ion + DG(19:1(9Z)/18:1(9Z)/0:0) => CDP-DG(19:1(9Z)/18:1(9Z)) + Pyrophosphate; catalyst: Phosphatidate cytidylyltransferase (cdsA)
5. CDP-DG(19:1(9Z)/18:1(9Z)) + Glycerol 3-phosphate => Cytidine monophosphate + Hydrogen Ion + PGP(18:1(9Z)/18:1(9Z)); catalyst: CDP-diacylglycerol--glycerol-3-phosphate 3-phosphatidyltransferase (pgsA)
6. CDP-DG(19:1(9Z)/18:1(9Z)) + L-Serine => Cytidine monophosphate + Hydrogen Ion + PS(19:iso/18:1(9Z)); catalyst: CDP-diacylglycerol--serine O-phosphatidyltransferase (pssA)
7. Acyl carrier protein (acpP) + LPA(18:1(9Z)/0:0) => Acyl carrier protein (acpP) + DG(19:1(9Z)/18:1(9Z)/0:0); catalyst: 1-acyl-sn-glycerol-3-phosphate acyltransferase (plsC)
8. Octadecenoyl-CoA (N-C18:1CoA) + Glycerol 3-phosphate => Coenzyme A + LPA(18:1(9Z)/0:0); catalyst: Glycerol-3-phosphate acyltransferase (plsB)
9. Hydrogen Ion + PS(17:0/17:0) => PE(17:0cycw7c/17:0cycw7c) + Carbon dioxide; catalyst: Phosphatidylserine decarboxylase proenzyme (psd)
10. PGP(16:1(9Z)/16:1(9Z)) + Water => PG(16:1(9Z)/16:1(9Z)) + Phosphate; catalyst: phosphatidylglycerophosphatase (pgpB, pgpA)
11. PE(17:0cycw7c/17:0cycw7c) + PG(16:1(9Z)/16:1(9Z)) => Ethanolamine + CL(16:1(9Z)/16:1(9Z)/17:0cycw7c/17:0cycw7c); catalyst: cardiolipin synthase c (clsC)

Linked pathways
glycolysis and pyruvate dehydrogenase (SMP00807)

Proteins
1-acyl-sn-glycerol-3-phosphate acyltransferase (plsC, P26647); Glycerol-3-phosphate dehydrogenase [NAD(P)+] (gpsA, P0A6S7); Phosphatidylglycerophosphatase A (pgpA, P18200); CDP-diacylglycerol--serine O-phosphatidyltransferase (pssA, P23830); Acyl carrier protein (acpP, P0A6A8); Glycerol-3-phosphate acyltransferase (plsB, P0A7A7); CDP-diacylglycerol--glycerol-3-phosphate 3-phosphatidyltransferase (pgsA, P0ABF8); cardiolipin synthase c (clsC, P75919); Phosphatidate cytidylyltransferase (cdsA, P0ABG1); Phosphatidylserine decarboxylase proenzyme (psd, P0A8K1); Phosphatidylglycerophosphatase B (pgpB, P0A924)

Metabolites
CDP-DG(19:1(9Z)/18:1(9Z)); CL(16:1(9Z)/16:1(9Z)/17:0cycw7c/17:0cycw7c); Carbon dioxide; Coenzyme A; Cytidine monophosphate; Cytidine triphosphate; DG(19:1(9Z)/18:1(9Z)/0:0); Dihydroxyacetone phosphate; Ethanolamine; Glycerol 3-phosphate; Hydrogen Ion; L-Serine; LPA(18:1(9Z)/0:0); NADP; NADPH; Octadecenoyl-CoA (N-C18:1CoA); PE(17:0cycw7c/17:0cycw7c); PG(16:1(9Z)/16:1(9Z)); PGP(16:1(9Z)/16:1(9Z)); PGP(18:1(9Z)/18:1(9Z)); PS(17:0/17:0); PS(19:iso/18:1(9Z)); Phosphate; Pyrophosphate; Stearoyl-CoA; Water

References
PMID 26443744, PMID 8041620, PMID 9278503, PMID 16738553, PMID 10074094, PMID 6251087, PMID 6997313, PMID 1557036, PMID 2995358, PMID 2002065, PMID 9205837, PMID 3042771, PMID 7610040, PMID 3003065, PMID 8195097, PMID 9097040, PMID 2846511, PMID 8940025

Pathway: Phospholipid Biosynthesis CL(16:1(9Z)/16:1(9Z)/17:0cycw7/17:0cycw7) (SMP0001554, PW001539)